One subsystem of SRR9219827.asm1 (Gibbons-Lab/2021_microbiome_course_data), a genome-scale metabolic model of an organism or community that the file does not name: 5 reactions and 3 genes.
The model file names no subsystems; reactions are grouped by the subsystem or pathway that their identifiers have in BiGG, VMH, KEGG or MetaCyc, so a group may be only a fragment of its pathway.

1. Benzyl alcohol dehydrogenase, EC 1.1.1.1, 1.1.1.21, 1.1.1.90
   Benzyl alcohol + NAD+ ⇌ Benzaldehyde + H+ + NADH  (cytosol)
   Genes: k141_33_259

2. Benzaldehyde dehydrogenase, EC 1.2.1.28, 1.2.1.29
   Benzaldehyde + H2O + NAD+ ⇌ Benzoate + 2 H+ + NADH  (cytosol)

3. Succinyl:benzoate CoA transferase
   Benzoate + 4 H+ + Succinyl-CoA ⇌ Benzoyl-CoA + Succinate  (cytosol)

4. Benzoylsuccinyl-CoA thiolase
   CoA + 4 H+ + O-Succinylbenzoyl-CoA ⇌ Benzoyl-CoA + Succinyl-CoA  (cytosol)

5. 2-[hydroxy(phenyl)methyl]-succinyl-CoA dehydrogenase
   (Hydroxymethylphenyl)succinyl-CoA + NAD+ ⇌ H+ + NADH + O-Succinylbenzoyl-CoA  (cytosol)
   Genes: k141_14_101 and k141_29_182

Genes: k141_33_259, k141_14_101, k141_29_182

Subsystem: Aromatic Compound degradation